One subsystem of AGORA2 Staphylococcus aureus HI049C, a genome-scale metabolic model of Staphylococcus aureus HI049C, version 2.01: 22 reactions and 23 genes.

reaction | equation | compartment | EC | gene rule | PMID
aspartate kinase, irreversible | L-aspartate + ATP -> 4-Phospho-L-aspartate + ADP | cytosol | - | 1157000.3.1254.peg or 1157000.3.1317.peg | -
aspartate-semialdehyde dehydrogenase | L-Aspartate 4-semialdehyde + Nicotinamide adenine dinucleotide phosphate + hydrogenphosphate <-> 4-Phospho-L-aspartate + proton + Nicotinamide adenine dinucleotide phosphate - reduced | cytosol | 1.2.1.11 | 1157000.3.1318_2.peg | -
choline dehydrogenase | Choline + Nicotinamide adenine dinucleotide -> betaine aldehyde + proton + Nicotinamide adenine dinucleotide - reduced | cytosol | 1.1.1.-, 1.1.1.1 | SW5_RS17035 | -
betaine-aldehyde dehydrogenase | betaine aldehyde + Water + Nicotinamide adenine dinucleotide -> glycine betaine + 2 proton + Nicotinamide adenine dinucleotide - reduced | cytosol | 1.2.1.8 | SW5_RS17040 | -
betaine-aldehyde dehydrogenase | betaine aldehyde + Water + Nicotinamide adenine dinucleotide phosphate -> glycine betaine + 2 proton + Nicotinamide adenine dinucleotide phosphate - reduced | cytosol | 1.2.1.8 | SW5_RS17040 | -
glycerate dehydrogenase | proton + 3-hydroxypyruvate + Nicotinamide adenine dinucleotide - reduced <-> D-glycerate + Nicotinamide adenine dinucleotide | cytosol | 1.1.1.29 | SW5_RS08345 or SW5_RS15535 | -
Glycerate dehydrogenase (NADP) | proton + 3-hydroxypyruvate + Nicotinamide adenine dinucleotide phosphate - reduced <-> D-glycerate + Nicotinamide adenine dinucleotide phosphate | cytosol | 1.1.1.79, 1.1.1.81 | SW5_RS08345 or SW5_RS15535 | -
homoserine dehydrogenase (NADH) | L-homoserine + Nicotinamide adenine dinucleotide <-> L-Aspartate 4-semialdehyde + proton + Nicotinamide adenine dinucleotide - reduced | cytosol | 1.1.1.3 | 1157000.3.1255.peg | -
homoserine dehydrogenase (NADPH) | L-homoserine + Nicotinamide adenine dinucleotide phosphate <-> L-Aspartate 4-semialdehyde + proton + Nicotinamide adenine dinucleotide phosphate - reduced | cytosol | 1.1.1.3 | 1157000.3.1255.peg | -
homoserine kinase | ATP + L-homoserine -> ADP + proton + O-phosphonato-L-homoserine(2-) | cytosol | 2.7.1.39 | 1157000.3.1257_6.peg | -
Threonine Synthase | Water + O-phosphonato-L-homoserine(2-) -> hydrogenphosphate + L-threonine | cytosol | 4.2.3.1 | 1157000.3.1256.peg | -
Threonine aldolase | L-threonine -> Acetaldehyde + Glycine | cytosol | - | 1157000.3.1243.peg | -
glycine-cleavage complex | Glycine + proton + Lipoylprotein -> S-Aminomethyldihydrolipoylprotein + Carbon dioxide | cytosol | 1.4.4.2 | SW5_RS11660 or SW5_RS11665 | -
glycine cleavage complex | S-Aminomethyldihydrolipoylprotein + 5,6,7,8-Tetrahydrofolate -> Dihydrolipolprotein + 5,10-Methylenetetrahydrofolate + Ammonium | cytosol | 2.1.2.10 | SW5_RS11670 and SW5_RS08130 | -
glycine-cleavage complex | Dihydrolipolprotein + Nicotinamide adenine dinucleotide -> proton + Lipoylprotein + Nicotinamide adenine dinucleotide - reduced | cytosol | 1.8.1.4 | (SW5_RS08130 and unknown gene) or (SW5_RS11665 and SW5_RS11660 and SW5_RS08130) | -
Glycine Hydroxymethyltransferase, Reversible | L-serine + 5,6,7,8-Tetrahydrofolate <-> Glycine + Water + 5,10-Methylenetetrahydrofolate | cytosol | 2.1.2.1 | 1157000.3.2084.peg | -
glycine C-acetyltransferase irreversible | Acetyl-CoA + Glycine -> L-2-amino-3-oxobutanoic acid + Coenzyme A | cytosol | - | 1157000.3.524_4.peg | -
L-threonine dehydrogenase | Nicotinamide adenine dinucleotide + L-threonine -> L-2-amino-3-oxobutanoic acid + proton + Nicotinamide adenine dinucleotide - reduced | cytosol | 1.1.1.103 | 1157000.3.527.peg | -
L-Threonine Deaminase | L-threonine -> 2-Oxobutanoate + Ammonium | cytosol | 4.3.1.19 | 1157000.3.1365_2.peg or 1157000.3.2030_3.peg | -
3-Phospho-D-glycerateNAD+ 2-oxidoreductase | 3-Phospho-D-glycerate + Nicotinamide adenine dinucleotide <-> 3-phosphonatooxypyruvate(3-) + proton + Nicotinamide adenine dinucleotide - reduced | cytosol | 1.1.1.95 | 1157000.3.1708.peg | -
Phosphoserine Transaminase | 3-phosphonatooxypyruvate(3-) + L-glutamate -> 2-Oxoglutarate + O-Phospho-L-serine | cytosol | 2.6.1.52 | 1157000.3.1707_3.peg | -
Phosphoserine Phosphatase (L-Serine) | Water + O-Phospho-L-serine -> hydrogenphosphate + L-serine | cytosol | 3.1.3.3 | 1157000.3.1709_4.peg | -

Genes: 1157000.3.1318_2.peg, 1157000.3.1254.peg, 1157000.3.1317.peg, SW5_RS17040, SW5_RS17035, SW5_RS11660, SW5_RS11665, SW5_RS11670, SW5_RS08130, 1157000.3.2084.peg, 1157000.3.524_4.peg, SW5_RS08345, SW5_RS15535, 1157000.3.1255.peg, 1157000.3.1257_6.peg, 1157000.3.1708.peg, 1157000.3.1707_3.peg, 1157000.3.1709_4.peg, 1157000.3.1243.peg, 1157000.3.527.peg, 1157000.3.1365_2.peg, 1157000.3.2030_3.peg, 1157000.3.1256.peg

Subsystem: Glycine, serine, alanine, and threonine metabolism